One subsystem of S60_minglc_871_04-11-2021 (andreas-wagner-uzh/community-assembly-2022), a genome-scale metabolic model of an organism or community that the file does not name: 7 reactions.
The model file names no subsystems; reactions are grouped by the subsystem or pathway that their identifiers have in BiGG, VMH, KEGG or MetaCyc, so a group may be only a fragment of its pathway.

1. L-Tryptophan:oxygen oxidoreductase (deaminating)
   H2O + O2 + L-Tryptophan → NH3 + H2O2 + Indolepyruvate  (cytosol)

2. rxn12018
   NADPH + O2 + H+ + L-Cysteine + 3-Indoleacetaldoxime → 2 H2O + NADP + S-(Indolylmethylthiohydroximoyl)-L-cysteine  (cytosol)

3. 2-Aminophenol:oxygen oxidoreductase
   3 O2 + 4 o-Aminophenol → 6 H2O + 2 Isophenoxazine  (cytosol)

4. L-Tryptophan:2-oxoglutarate aminotransferase
   2-Oxoglutarate + L-Tryptophan → L-Glutamate + Indolepyruvate  (cytosol)

5. rxn01422
   H2O + NADPH + H+ + o-Aminomuconate → NADP + NH3 + 2-Oxoadipate  (cytosol)

6. L-Kynurenine,NADPH:oxygen oxidoreductase (3-hydroxylating)
   NADPH + O2 + H+ + L-Kynurenine → H2O + NADP + 3-Hydroxy-L-kynurenine  (cytosol)

7. L-Tryotophan indole-lyase (deaminating)
   H2O + L-Tryptophan → NH3 + Pyruvate + indole  (cytosol)

Subsystem: Tryptophan metabolism